AGORA 1.03 Bacillus clausii KSM-K16: Vitamin B12 metabolism
Organism: Bacillus clausii KSM-K16
14 reactions and 6 genes.

reaction | equation | compartment | EC | gene rule | PMID
adenosylcobinamide amidohydrolase | adenosyl-cobyric acid + 1-Aminopropan-2-ol <=> Adenosyl cobinamide + H2O | cytosol | - | g.2880.peg.1180 | -
Adenosyl cobinamide kinase | Adenosyl cobinamide + ATP => Adenosyl cobinamide phosphate + ADP + H+ | cytosol | 2.7.1.156 | g.2880.peg.3272 | -
Adenosyl cobinamide phosphate guanyltransferase | Adenosyl cobinamide phosphate + GTP + H+ => Adenosine-GDP-cobinamide + Diphosphate | cytosol | 2.7.7.62 | unknown gene | -
Adenosylcobalamin 5-phosphate synthase | Adenosine-GDP-cobinamide + N1-(alpha-D-ribosyl)-5,6-dimethylbenzimidazole => Adenosylcobalamin + GMP + H+ | cytosol | 2.7.8.26 | unknown gene | -
Adenosyl cobinamide kinase (GTP) | Adenosyl cobinamide + GTP => Adenosyl cobinamide phosphate + GDP + H+ | cytosol | - | g.2880.peg.3272 | -
Cobinamide adenyltransferase | ATP + Cobinamide + H+ <=> Adenosyl cobinamide + triphosphate(5-) | cytosol | 2.5.1.17 | unknown gene | -
Precorrin-5 C1-methyltransferase, step 1 | cobalt-precorrin 5 + H2O => acetaldehyde + Cobalt-precorrin-5b + H+ | cytosol | - | g.2880.peg.4220 | -
cob(II)yrinic acid a,c-diamide reductase | 2 Cob(II)yrinate a,c diamide + NADH => 2 Cob(I)yrinate a,c diamide + H+ + NAD+ | cytosol | - | 66692.3.peg.1798 | -
cob(I)yrinic acid a,c-diamide adenosyltransferase | ATP + Cob(I)yrinate a,c diamide + H+ => Adenosyl cobyrinate diamide + triphosphate(5-) | cytosol | 2.5.1.17 | 66692.3.peg.1798 | -
alpha-ribazole 5-phosphate phosphatase | N1-(5-Phospho-alpha-D-ribosyl)-5,6-dimethylbenzimidazole + H2O => phosphate + N1-(alpha-D-ribosyl)-5,6-dimethylbenzimidazole | cytosol | 3.1.3.73 | unknown gene | -
S adenosyl L methionine uroporphyrinogen III C methyltransferase | S-Adenosyl-L-methionine + Uroporphyrinogen III <=> S-Adenosyl-L-homocysteine + H+ + Precorrin 1 | cytosol | - | g.2880.peg.3703 or g.2880.peg.549 | -
S adenosyl L methionine precorrin 1 C methyltransferase | S-Adenosyl-L-methionine + Precorrin 1 <=> S-Adenosyl-L-homocysteine + dihydrosirohydrochlorin | cytosol | - | g.2880.peg.549 or g.2880.peg.3703 | -
sirohydrochlorin dehydrogenase (NAD) | dihydrosirohydrochlorin + NAD+ => H+ + NADH + sirohydrochlorin | cytosol | 1.3.1.76 | unknown gene | -
sirohydrochlorin ferrochelatase | Fe2+ + sirohydrochlorin => 3 H+ + Siroheme | cytosol | 4.99.1.4 | unknown gene | -